A KEGG organism pathway
Organism: Amycolatopsis sp. BJA-103 (Prokaryotes > Bacteria > Actinomycetota > Amycolatopsis)
Derived from the reference map by orthology, which does not show that the pathway is active here.

Genes:
  BKN51_07485: neuraminidase [K01186; EC 3.2.1.18]
  BKN51_10300: glycoside hydrolase [K01190; EC 3.2.1.23]
  BKN51_17870: beta-N-acetylhexosaminidase [K12373; EC 3.2.1.52]
  BKN51_02295: beta-N-acetylhexosaminidase [K12373; EC 3.2.1.52]
  BKN51_28525: beta-N-acetylhexosaminidase [K12373; EC 3.2.1.52]
  BKN51_15080: alpha-L-fucosidase [K01206; EC 3.2.1.51]
  BKN51_29630: alpha-L-fucosidase [K01206; EC 3.2.1.51]

Name of this pathway: Other glycan degradation - Amycolatopsis sp. BJA-103
KEGG pathway amyb00511
Class: Metabolism > Glycan biosynthesis and metabolism
